AGORA2 Staphylococcus aureus M1291: Glycolysis/gluconeogenesis
Organism: Staphylococcus aureus M1291
33 reactions and 33 genes.

- Water + Salicin 6-phosphate => 2-(Hydroxymethyl)phenol + D-Glucose 6-phosphate in the cytosol. 6-phospho-beta-glucosidase (EC 3.2.1.86), encoded by U7M_RS05080.
- D-Glucose 6-phosphate <=> beta-D-glucose 6-phosphate in the cytosol. alpha-D-Glucose 6-phosphate ketol-isomerase (EC 5.3.1.9), encoded by U7M_RS08180.
- beta-D-glucose 6-phosphate <=> D-Fructose 6-phosphate in the cytosol. beta-D-Glucose 6-phosphate ketol-isomerase (EC 5.3.1.9), encoded by U7M_RS08180.
- ATP + D-Fructose 6-phosphate => ADP + D-Fructose 1,6-bisphosphate + proton in the cytosol. Phosphofructokinase (EC 2.7.1.11), encoded by 1158484.3.1604_22.peg.
- D-Fructose 1,6-bisphosphate <=> Dihydroxyacetone phosphate + Glyceraldehyde 3-phosphate in the cytosol. Fructose-Bisphosphate Aldolase (EC 4.1.2.13), encoded by 1158484.3.2009_5.peg or 1158484.3.2483_4.peg.
- Dihydroxyacetone phosphate <=> Glyceraldehyde 3-phosphate in the cytosol. Triose-Phosphate Isomerase (EC 5.3.1.1), encoded by 1158484.3.697_45.peg.
- Glyceraldehyde 3-phosphate + Nicotinamide adenine dinucleotide + hydrogenphosphate <=> 3-Phospho-D-glyceroyl phosphate + proton + Nicotinamide adenine dinucleotide - reduced in the cytosol. Glyceraldehyde-3-Phosphate Dehydrogenase (EC 1.2.1.12, 1.2.1.59), no gene assigned.
- 3-Phospho-D-glyceroyl phosphate + Water => 3-Phospho-D-glycerate + proton + hydrogenphosphate in the cytosol. Acylphosphatase (EC 3.6.1.7), encoded by U7M_RS10520.
- 3-Phospho-D-glycerate + ATP <=> 3-Phospho-D-glyceroyl phosphate + ADP in the cytosol. Phosphoglycerate Kinase (EC 2.7.2.3), encoded by 1158484.3.696_30.peg.
- Glyceraldehyde 3-phosphate + Nicotinamide adenine dinucleotide phosphate + hydrogenphosphate <=> 3-Phospho-D-glyceroyl phosphate + proton + Nicotinamide adenine dinucleotide phosphate - reduced in the cytosol. D-Glyceraldehyde-3-phosphate:NADP+ oxidoreductase(phosphorylating) (EC 1.2.1.13, 1.2.1.59), encoded by 1158484.3.1593_15.peg or 1158484.3.1823_12.peg.
- D-Glycerate 2-phosphate <=> 3-Phospho-D-glycerate in the cytosol. Phosphoglycerate Mutase (EC 5.4.2.1, 5.4.2.11, 5.4.2.12), encoded by 1158484.3.2298_33.peg or 1158484.3.698_34.peg.
- D-Fructose 1,6-bisphosphate + Water => D-Fructose 6-phosphate + hydrogenphosphate in the cytosol. Fructose-Bisphosphatase (EC 3.1.3.11), encoded by 1158484.3.2391_9.peg.
- D-Glucose 6-phosphate <=> D-Fructose 6-phosphate in the cytosol. Glucose-6-Phosphate Isomerase (EC 5.3.1.9), encoded by 1158484.3.825_27.peg.
- D-Glucose 1-phosphate <=> D-Glucose 6-phosphate in the cytosol. Phosphoglucomutase (EC 5.4.2.2, 5.4.2.5, 5.4.2.8), no gene assigned.
- Water + Salicin 6-phosphate => 2-(Hydroxymethyl)phenol + beta-D-glucose 6-phosphate in the cytosol. Salicin 6 phosphate glucohydrolase (EC 3.2.1.86), encoded by U7M_RS05080.
- Arbutin 6-phosphate + Water => D-Glucose 6-phosphate + Hydroquinone in the cytosol. Arbutin 6-phosphate glucohydrolase (EC 3.2.1.86), encoded by U7M_RS05080.
- Arbutin 6-phosphate + Water => beta-D-glucose 6-phosphate + Hydroquinone in the cytosol. Arbutin 6-phosphate glucohydrolase (EC 3.2.1.86), encoded by U7M_RS05080.
- Ethanol + Nicotinamide adenine dinucleotide <=> Acetaldehyde + proton + Nicotinamide adenine dinucleotide - reduced in the cytosol. alcohol dehydrogenase (ethanol) (EC 1.1.1.1, 1.1.1.71), encoded by U7M_RS06695 or U7M_RS04505.
- Acetaldehyde + Water + Nicotinamide adenine dinucleotide => Acetate + 2 proton + Nicotinamide adenine dinucleotide - reduced in the cytosol. Aldehyde Dehydrogenase (Acetaldehyde, NAD) (EC 1.2.1.3, 1.2.1.5), encoded by U7M_RS13245 or U7M_RS14140.
- Acetate + ATP + Coenzyme A => Acetyl-CoA + AMP + Diphosphate in the cytosol. Acetyl Coenzyme A Synthetase (EC 6.2.1.1), encoded by U7M_RS12140.
- S-Acetyldihydrolipoamide + Coenzyme A <=> Acetyl-CoA + dihydrolipoamide in the cytosol. pyruvate dehydrogenase (dihydrolipoamide) reversible (EC 2.3.1.12), encoded by U7M_RS08830.
- dihydrolipoamide + Nicotinamide adenine dinucleotide => proton + lipoamide + Nicotinamide adenine dinucleotide - reduced in the cytosol. pyruvate dehydrogenase (dihydrolipoamide dehydrogenase) (EC 1.8.1.4), encoded by U7M_RS11070 or U7M_RS08835 or U7M_RS06640.
- Acetaldehyde + Thiamine diphosphate <=> Hydroxy ethyl Thiamin diphosphate in the cytosol. Thiamin diphosphate carboxylase, encoded by U7M_RS04700.
- D-Glyceraldehyde + Water + Nicotinamide adenine dinucleotide => D-glycerate + 2 proton + Nicotinamide adenine dinucleotide - reduced in the cytosol. aldehyde dehydrogenase D glyceraldehyde NAD, encoded by U7M_RS13245 or U7M_RS14140.
- 6-Phospho-beta-D-glucosyl-(1,4)-D-glucose + Water => D-Glucose 6-phosphate + D-glucose in the cytosol. 6-phospho-beta-glucosidase (EC 3.2.1.86), encoded by U7M_RS05080.
- beta D-glucose <=> D-glucose in the cytosol. aldose 1-epimerase (glucose), reversible (EC 5.1.3.3), encoded by U7M_RS15200.
- ATP + D-glucose => ADP + D-Glucose 6-phosphate + proton in the cytosol. Hexokinase (D-Glucose:ATP) (EC 2.7.1.1, 2.7.1.2), encoded by U7M_RS11205.
- D-Glycerate 2-phosphate <=> Water + Phosphoenolpyruvate in the cytosol. Enolase (EC 4.2.1.11), encoded by 1158484.3.699_3.peg.
- ADP + proton + Phosphoenolpyruvate => ATP + Pyruvate in the cytosol. Pyruvate Kinase (EC 2.7.1.40), encoded by 1158484.3.1603_36.peg.
- L-lactate + Nicotinamide adenine dinucleotide <=> proton + Nicotinamide adenine dinucleotide - reduced + Pyruvate in the cytosol. L-Lactate Dehydrogenase (EC 1.1.1.27), encoded by U7M_RS04955 or U7M_RS16490.
- ATP + D-Fructose 1-phosphate => ADP + D-Fructose 1,6-bisphosphate + proton in the cytosol. fructose-1-phosphate kinase (EC 2.7.1.56), encoded by U7M_RS07160 and U7M_RS14510.
- ATP + beta D-glucose => ADP + beta-D-glucose 6-phosphate + proton in the cytosol. ATPD-glucose 6-phosphotransferase (EC 2.7.1.1), encoded by U7M_RS11205.
- ATP + D-Tagatose 6-phosphate => ADP + proton + D-Tagatose 1,6-biphosphate in the cytosol. Phosphofructokinase (EC 2.7.1.11), encoded by (U7M_RS14510 and U7M_RS07160) or U7M_RS11970.